Pathway: Bacterial secretion system - Acidovorax sp. KKS102
KEGG pathway ack03070
Organism: Acidovorax sp. KKS102 (Prokaryotes > Bacteria > Betaproteobacteria > Acidovorax)
The steps and any description are KEGG's general ones. This genome's genes are matched to them by orthology.
Class: Environmental Information Processing > Membrane transport

Gram-negative bacteria secrete a wide range of proteins whose functions include biogenesis of organelles, such as pilli and flagella, nutrient acquisition, virulence, and efflux of drugs and other toxins. Six distinct secretion systems have been shown to mediate protein export through the inner and outer membranes of Gram-negative bacteria. These pathways are highly conserved throughout the Gram-negative bacterial species. In Gram-positive bacteria, secreted proteins are commonly translocated across the single membrane by the Sec pathway or the two-arginine (Tat) pathway.

## Genes
C380_11690: TolC family type I secretion outer membrane protein [K12340]
C380_03810: general secretion pathway protein D [K02453]
C380_03855: hypothetical protein [K02452]
C380_20000: general secretion pathway protein F [K02455]
C380_03850: general secretion pathway protein G [K02456]
C380_03845: general secretion pathway protein H [K02457]
C380_03840: general secretion pathway protein I [K02458]
C380_03835: hypothetical protein [K02459]
C380_03830: general secretion pathway protein K [K02460]
C380_03825: general secretion pathway L [K02461]
C380_03820: hypothetical protein [K02462]
C380_03805: general secretory pathway protein E [K02454; EC 7.4.2.8]
C380_06515: type II secretion system protein E [K02454; EC 7.4.2.8]
secD (C380_23040): preprotein translocase subunit SecD [K03072]
secF (C380_23035): preprotein translocase subunit SecF [K03074]
secE (C380_02090): preprotein translocase subunit SecE [K03073]
secG (C380_07630): preprotein translocase subunit SecG [K03075]
secY (C380_21860): preprotein translocase subunit SecY [K03076]
C380_23045: preprotein translocase subunit YajC [K03210]
C380_23895: 60 kDa inner membrane insertion protein [K03217]
C380_04535: preprotein translocase subunit SecA [K03070; EC 7.4.2.8]
C380_19170: signal recognition particle-docking protein FtsY [K03110]
C380_19130: protein-export protein secB [K03071]
C380_19805: signal recognition particle protein [K03106; EC 3.6.5.4]
tatA (C380_04465): twin arginine translocase protein A [K03116]
tatB (C380_04470): sec-independent translocase [K03117]
C380_04475: Sec-independent protein translocase TatC [K03118]
traG (C380_15975): conjugal transfer coupling protein TraG [K03205; EC 7.4.2.8]
C380_14415: conjugal transfer coupling protein TraG [K03205; EC 7.4.2.8]
